One subsystem of PlantCoreMetabolism v1.3.0 (NAMlab/PlantEd), a genome-scale metabolic model of an organism or community that the file does not name: 3 reactions.

1. METHYLENETHFDEHYDROG-NADP-RXN:Methylenetetrahydrofolate dehydrogenase (NADP+), EC 1.5.1.5
   NADP + METHYLENE-THF → NADPH + 5-10-METHENYL-THF  (cytoplasm)

2. METHYLENETHFDEHYDROG-NADP-RXN:Methylenetetrahydrofolate dehydrogenase (NADP+), EC 1.5.1.5
   NADP + METHYLENE-THF → NADPH + 5-10-METHENYL-THF  (cytoplasm)

3. METHYLENETHFDEHYDROG-NADP-RXN:Methylenetetrahydrofolate dehydrogenase (NADP+), EC 1.5.1.5
   NADP + METHYLENE-THF → NADPH + 5-10-METHENYL-THF  (cytoplasm)

Subsystem: formylTHFbiosynthesisI, formylTHFbiosynthesisII, folatetransformations, purinedegradationII(anaerobic), formaldehydeoxidationV(tetrahydrofolatepathway)